Carbon fixation in photosynthetic organisms in Dermabacter vaginalis
Subsystem of 1630135.4 (emmamglass/ProbioticsAndWomensHealth), a genome-scale metabolic model of Dermabacter vaginalis. It holds 3 reactions and 3 genes.
The model file names no subsystems; reactions are grouped by the subsystem or pathway that their identifiers have in BiGG, VMH, KEGG or MetaCyc, so a group may be only a fragment of its pathway.
The model names genes by KEGG entries, such as dva:DAD186_11340. These are probably homologs, not this organism's own genes.

1. Transketolase, Putative (rxn31366_c), EC 2.2.1.1
   D-fructose-6-phosphate + Glyceraldehyde3-phosphate ⇌ D-Xylulose5-phosphate + D-Erythrose4-phosphate  (cytosol)
   Genes: dva:DAD186_11340

2. Sedoheptulose 1,7-Bisphosphate D-Glyceraldehyde-3-Phosphate-Lyase (rxn31868_c), EC 4.1.2.-, 4.1.2.13
   D-Erythrose4-phosphate + Glycerone-phosphate ⇌ Sedoheptulose 1,7-bisphosphate  (cytosol)
   Genes: dva:DAD186_18640

3. D-fructose-6-phosphate D-erythrose-4-phosphate-lyase (adding phosphate, acetyl-phosphate-forming) (rxn15060_c), EC 4.1.2.22
   6-O-phosphonato-beta-D-fructofuranose + Phosphate → Acetylphosphate + H2O + D-Erythrose4-phosphate  (cytosol)
   Genes: dva:DAD186_04800

Genes: dva:DAD186_18640, dva:DAD186_11340, dva:DAD186_04800